A KEGG organism pathway
Organism: Burkholderia sp. KJ006 (Prokaryotes > Bacteria > Betaproteobacteria > Burkholderia)
The steps and any description are KEGG's general ones. This genome's genes are matched to them by orthology.

## Reaction sequence 1
(1) Pyruvate + Thiamin diphosphate => 2-(alpha-Hydroxyethyl)thiamine diphosphate. Pyruvate + Thiamin diphosphate <=> 2-(alpha-Hydroxyethyl)thiamine diphosphate + CO2 (R00014, EC 1.2.4.1). Catalysed by pyruvate dehydrogenase E1 component: MYA_1922, MYA_5038.
(2) 2-(alpha-Hydroxyethyl)thiamine diphosphate + Enzyme N6-(lipoyl)lysine <=> [Dihydrolipoyllysine-residue acetyltransferase] S-acetyldihydrolipoyllysine + Thiamin diphosphate (R03270, EC 1.2.4.1). Catalysed by pyruvate dehydrogenase E1 component: MYA_1922, MYA_5038.
(3) [Dihydrolipoyllysine-residue acetyltransferase] S-acetyldihydrolipoyllysine => Acetyl-CoA + Enzyme N6-(dihydrolipoyl)lysine. Acetyl-CoA + Enzyme N6-(dihydrolipoyl)lysine <=> CoA + [Dihydrolipoyllysine-residue acetyltransferase] S-acetyldihydrolipoyllysine (R02569, EC 2.3.1.12). Catalysed by pyruvate dehydrogenase E2 component (dihydrolipoyllysine-residue acetyltransferase): MYA_1630, MYA_1921, MYA_5037.
* Alternative to steps 1-3: Pyruvate => Acetyl-CoA. Pyruvate + CoA + NAD+ <=> Acetyl-CoA + CO2 + NADH + H+ (R00209, EC 1.2.1.104). Catalysed by pyruvate dehydrogenase E1 component: MYA_1922, MYA_5038; dihydrolipoyl dehydrogenase: MYA_1919, MYA_5036, MYA_1348; pyruvate dehydrogenase E2 component (dihydrolipoyllysine-residue acetyltransferase): MYA_1630, MYA_1921, MYA_5037.
(4) Enzyme N6-(dihydrolipoyl)lysine <=> Enzyme N6-(lipoyl)lysine. Enzyme N6-(dihydrolipoyl)lysine + NAD+ <=> Enzyme N6-(lipoyl)lysine + NADH + H+ (R07618, EC 1.8.1.4). Catalysed by dihydrolipoyl dehydrogenase: MYA_1919, MYA_5036, MYA_1348.

## Reaction sequence 2
(1) Octanoyl-[acp] => [Lipoyl-carrier protein E2]-N6-octanoyl-L-lysine. Octanoyl-[acp] + Lipoyl-carrier protein E2 <=> [Lipoyl-carrier protein E2]-N6-octanoyl-L-lysine + Acyl-carrier protein (R12427, EC 2.3.1.181). Catalysed by lipoyl(octanoyl) transferase: MYA_2646.
(2) [Lipoyl-carrier protein E2]-N6-octanoyl-L-lysine => Enzyme N6-(dihydrolipoyl)lysine. [Lipoyl-carrier protein E2]-N6-octanoyl-L-lysine + [Fe-S] cluster scaffold protein carrying a [4Fe-4S]2+ cluster + 2 S-Adenosyl-L-methionine + 2 Reduced [2Fe-2S] ferredoxin + 8 H+ <=> Enzyme N6-(dihydrolipoyl)lysine + [Fe-S] cluster scaffold protein + 2 Hydrogen sulfide + 4 Fe2+ + 2 L-Methionine + 2 5'-Deoxyadenosine + 2 Oxidized [2Fe-2S] ferredoxin (R12423, EC 2.8.1.8). Catalysed by lipoyl synthase: MYA_1629, MYA_2645.
(3) From the substrate of step 1: Octanoyl-[acp] => [Glycine cleavage system H]-N6-octanoyl-L-lysine. Octanoyl-[acp] + Glycine cleavage system H <=> [Glycine cleavage system H]-N6-octanoyl-L-lysine + Acyl-carrier protein (R12428, EC 2.3.1.181). Catalysed by lipoyl(octanoyl) transferase: MYA_2646.
(4) [Glycine cleavage system H]-N6-octanoyl-L-lysine => Dihydrolipoylprotein. [Glycine cleavage system H]-N6-octanoyl-L-lysine + [Fe-S] cluster scaffold protein carrying a [4Fe-4S]2+ cluster + 2 S-Adenosyl-L-methionine + 2 Reduced [2Fe-2S] ferredoxin + 8 H+ <=> Dihydrolipoylprotein + [Fe-S] cluster scaffold protein + 2 Hydrogen sulfide + 4 Fe2+ + 2 L-Methionine + 2 5'-Deoxyadenosine + 2 Oxidized [2Fe-2S] ferredoxin (R12424, EC 2.8.1.8). Catalysed by lipoyl synthase: MYA_1629, MYA_2645.

## Reaction sequence 3
(1) Glycine + Lipoylprotein <=> [Protein]-S8-aminomethyldihydrolipoyllysine + CO2 (R03425, EC 1.4.4.2). Catalysed by glycine cleavage system P protein (glycine dehydrogenase): MYA_0140.
(2) [Protein]-S8-aminomethyldihydrolipoyllysine + Tetrahydrofolate <=> Dihydrolipoylprotein + 5,10-Methylenetetrahydrofolate + Ammonia (R04125, EC 2.1.2.10). Catalysed by glycine cleavage system T protein (aminomethyltransferase): MYA_0142.
(3) Dihydrolipoylprotein <=> Lipoylprotein. Dihydrolipoylprotein + NAD+ <=> Lipoylprotein + NADH + H+ (R03815, EC 1.8.1.4). Catalysed by dihydrolipoyl dehydrogenase: MYA_1919, MYA_5036, MYA_1348.
(4) From the substrate of step 2: Glycine + Tetrahydrofolate => Ammonia + 5,10-Methylenetetrahydrofolate. Glycine + Tetrahydrofolate + NAD+ <=> 5,10-Methylenetetrahydrofolate + Ammonia + CO2 + NADH + H+ (R01221, EC 1.4.1.27). Catalysed by glycine cleavage system P protein (glycine dehydrogenase): MYA_0140; dihydrolipoyl dehydrogenase: MYA_1919, MYA_5036, MYA_1348; glycine cleavage system T protein (aminomethyltransferase): MYA_0142; glycine cleavage system H protein: MYA_0141.

## Further reactions
* 2-Oxoglutarate + Thiamin diphosphate => 3-Carboxy-1-hydroxypropyl-ThPP. 2-Oxoglutarate + Thiamin diphosphate <=> 3-Carboxy-1-hydroxypropyl-ThPP + CO2 (R00621, EC 1.2.4.2). Catalysed by 2-oxoglutarate dehydrogenase E1 component: MYA_1346.
* 3-Carboxy-1-hydroxypropyl-ThPP + Enzyme N6-(lipoyl)lysine <=> [Dihydrolipoyllysine-residue succinyltransferase] S-succinyldihydrolipoyllysine + Thiamin diphosphate (R03316, EC 1.2.4.2). Catalysed by 2-oxoglutarate dehydrogenase E1 component: MYA_1346.
* [Dihydrolipoyllysine-residue succinyltransferase] S-glutaryldihydrolipoyllysine => Enzyme N6-(dihydrolipoyl)lysine + Glutaryl-CoA. Glutaryl-CoA + Enzyme N6-(dihydrolipoyl)lysine <=> CoA + [Dihydrolipoyllysine-residue succinyltransferase] S-glutaryldihydrolipoyllysine (R02571, EC 2.3.1.61). Catalysed by 2-oxoglutarate dehydrogenase E2 component (dihydrolipoamide succinyltransferase): MYA_1347.
* [Dihydrolipoyllysine-residue succinyltransferase] S-succinyldihydrolipoyllysine => Succinyl-CoA + Enzyme N6-(dihydrolipoyl)lysine. Succinyl-CoA + Enzyme N6-(dihydrolipoyl)lysine <=> CoA + [Dihydrolipoyllysine-residue succinyltransferase] S-succinyldihydrolipoyllysine (R02570, EC 2.3.1.61). Catalysed by 2-oxoglutarate dehydrogenase E2 component (dihydrolipoamide succinyltransferase): MYA_1347.

Name of this pathway: Lipoic acid metabolism - Burkholderia sp. KJ006
KEGG pathway buk00785
Class: Metabolism > Metabolism of cofactors and vitamins

## Modules complete in this genome
* Glycine cleavage system (M00621)
* Pyruvate oxidation, pyruvate => acetyl-CoA (M00307)
* Lipoic acid biosynthesis, plants and bacteria, octanoyl-ACP => dihydrolipoyl-E2/H (M00881)
